Model Exported from COBRA Toolbox (hongzhonglu/yeast_GEM_multi_omics_analysis): Dipeptidases
Organism: Saccharomyces cerevisiae S288C
10 reactions and 2 genes.

1. Methionine aminopeptidase 2 (MAP 2) (MetAP 2) (EC 3.4.11.18) (Peptidase M)
   H2O + Met-Ala <-> L-methionine + L-alanine  (cytoplasm)
   Genes: MAP2 [YBL091C] or MAP1 [YLR244C]
   Note: added after new annotation (PR #142)

2. dipeptidase
   H2O + Gly-Met -> L-methionine + L-glycine  (cytoplasm)

3. dipeptidase
   H2O + Ala-Asp -> L-aspartate + L-alanine  (cytoplasm)

4. L-alanyl-gamma-L-glutamate peptidase
   H2O + Ala-Glu -> L-glutamate + L-alanine  (cytoplasm)

5. cytosol nonspecific dipeptidase
   H2O + Ala-Gln -> L-glutamine + L-alanine  (cytoplasm)

6. Cytosol non-specific dipeptidase
   H2O + Ala-His -> L-histidine + L-alanine  (cytoplasm)

7. Cytosol non-specific dipeptidase
   H2O + Ala-Thr -> L-alanine + L-threonine  (cytoplasm)

8. Cytosol non-specific dipeptidase
   H2O + Gly-Asn -> L-asparagine + L-glycine  (cytoplasm)

9. Cytosol non-specific dipeptidase
   H2O + Gly-Gln -> L-glutamine + L-glycine  (cytoplasm)

10. cytosol nonspecific dipeptidase
   H2O + Gly-Glu -> L-glutamate + L-glycine  (cytoplasm)